Metabolic pathways - Phytohabitans flavus (part 3 of 9)
KEGG pathway pfla01100
Organism: Phytohabitans flavus (Prokaryotes > Bacteria > Actinomycetota > Phytohabitans)
Derived from the reference map by orthology, which does not show that the pathway is active here.

## Phosphatidylcholine (PC) biosynthesis, PE => PC (module M00091, complete in this genome)
(2) Phosphatidyl-N-methylethanolamine <=> Phosphatidyl-N-dimethylethanolamine. S-Adenosyl-L-methionine + Phosphatidyl-N-methylethanolamine <=> S-Adenosyl-L-homocysteine + Phosphatidyl-N-dimethylethanolamine (R03424, EC 2.1.1.71). Catalysed by phosphatidylethanolamine/phosphatidyl-N-methylethanolamine N-methyltransferase: Pflav_022220, Pflav_029640, Pflav_037850, Pflav_061990.
(3) Phosphatidyl-N-dimethylethanolamine <=> Phosphatidylcholine. S-Adenosyl-L-methionine + Phosphatidyl-N-dimethylethanolamine <=> S-Adenosyl-L-homocysteine + Phosphatidylcholine (R01320, EC 2.1.1.71). Catalysed by phosphatidylethanolamine/phosphatidyl-N-methylethanolamine N-methyltransferase: Pflav_022220, Pflav_029640, Pflav_037850, Pflav_061990.

## Phosphatidylethanolamine (PE) biosynthesis, PA => PS => PE (module M00093, complete in this genome)
(1) Phosphatidate <=> CDP-diacylglycerol. CTP + Phosphatidate <=> Diphosphate + CDP-diacylglycerol (R01799, EC 2.7.7.41). Catalysed by phosphatidate cytidylyltransferase: Pflav_086480.
(2) CDP-diacylglycerol <=> Phosphatidylserine. CDP-diacylglycerol + L-Serine <=> CMP + Phosphatidylserine (R01800, EC 2.7.8.8). Catalysed by CDP-diacylglycerol---serine O-phosphatidyltransferase: pssA (Pflav_078840).
(3) Phosphatidylserine <=> Phosphatidylethanolamine. Phosphatidylserine <=> Phosphatidylethanolamine + CO2 (R02055, EC 4.1.1.65). Catalysed by phosphatidylserine decarboxylase: Pflav_078850.

## Maduropeptin beta-hydroxy acid moiety biosynthesis, tyrosine => 3-(4-hydroxyphenyl)-3-oxopropanoyl-PCP (module M00828, complete in this genome)
(1) L-Tyrosine <=> (S)-beta-Tyrosine (R11366, EC 5.4.3.6). Catalysed by MIO-dependent L-tyrosine 2,3-aminomutase: hutH_1 (Pflav_004690).
(2) (S)-beta-Tyrosine <=> (S)-beta-Tyrosyl-[pcp]. ATP + (S)-beta-Tyrosine + Peptidyl-carrier protein <=> AMP + Diphosphate + (S)-beta-Tyrosyl-[pcp] (R11367, EC 6.2.1.-). Catalysed by (S)-beta-tyrosine adenylation enzyme: Pflav_004680.
(3) (S)-beta-Tyrosyl-[pcp] <=> 3-(4-Hydroxyphenyl)-3-oxopropanoyl-[pcp] (R11369). Catalysed by PLP-dependent transaminase: Pflav_004640.

## Glycogen biosynthesis, glucose-1P => glycogen/starch (module M00854, complete in this genome)
(1) D-Glucose 1-phosphate <=> UDP-glucose. Reaction R00289 (Pflav_064750), as in step 3 of module M00549.
(2) UDP-glucose <=> Amylose. UDP-glucose + Amylose <=> UDP + Amylose (R00292, EC 2.4.1.11). Catalysed by glycogen synthase: Pflav_037310, Pflav_042490, Pflav_048650, Pflav_084020.
(3) From the substrate of step 1: D-Glucose 1-phosphate <=> ADP-glucose. Reaction R00948. No gene is listed for this step.
(4) ADP-glucose <=> Amylose. Reaction R02421. No gene is listed for this step.
(5) Amylose <=> Starch (R02110, EC 2.4.1.18). Catalysed by 1,4-alpha-glucan branching enzyme: glgB_1 (Pflav_037300), glgB_2 (Pflav_048660).

## GDP-Man biosynthesis, Fru-6P => GDP-Man (module M01000, complete in this genome)
(1) D-Fructose 6-phosphate <=> D-Mannose 6-phosphate. D-Mannose 6-phosphate <=> D-Fructose 6-phosphate (R00772, EC 5.3.1.8). Catalysed by mannose-6-phosphate isomerase: manA_1 (Pflav_041970), manA_2 (Pflav_043840), Pflav_061700; glucose/mannose-6-phosphate isomerase: Pflav_061720.
(2) D-Mannose 6-phosphate <=> D-Mannose 1-phosphate (R01818, EC 5.4.2.8). Catalysed by phosphomannomutase: Pflav_063920.
(3) D-Mannose 1-phosphate <=> GDP-mannose. GTP + D-Mannose 1-phosphate <=> Diphosphate + GDP-mannose (R00885, EC 2.7.7.13). Catalysed by mannose-1-phosphate guanylyltransferase: Pflav_030390; mannose-1-phosphate guanylyltransferase: Pflav_062120.

## Phosphate acetyltransferase-acetate kinase pathway, acetyl-CoA => acetate (module M00579, complete in this genome)
(1) Acetyl-CoA <=> Acetyl phosphate. Acetyl-CoA + Orthophosphate <=> CoA + Acetyl phosphate (R00230, EC 2.3.1.8). Catalysed by phosphate acetyltransferase: pta (Pflav_080890).
(2) Acetyl phosphate <=> Acetate. ATP + Acetate <=> ADP + Acetyl phosphate (R00315, EC 2.7.2.1). Catalysed by acetate kinase: ackA (Pflav_080880).

## beta-Oxidation (module M00087, partly present)
(1) Palmitoyl-CoA <=> trans-Hexadec-2-enoyl-CoA. Palmitoyl-CoA + FAD <=> trans-Hexadec-2-enoyl-CoA + FADH2 (R01279, EC 1.3.8.8). Catalysed by long-chain-acyl-CoA dehydrogenase: Pflav_087960.
(2) trans-Hexadec-2-enoyl-CoA <=> (S)-3-Hydroxyhexadecanoyl-CoA. (S)-3-Hydroxyhexadecanoyl-CoA <=> trans-Hexadec-2-enoyl-CoA + H2O (R04738, EC 4.2.1.17). Catalysed by enoyl-CoA hydratase: paaG_4 (Pflav_084620).
(3) (S)-3-Hydroxyhexadecanoyl-CoA <=> 3-Oxopalmitoyl-CoA. Reaction R04737. No gene is listed for this step.
(4) 3-Oxopalmitoyl-CoA <=> Tetradecanoyl-CoA + Acetyl-CoA. Tetradecanoyl-CoA + Acetyl-CoA <=> CoA + 3-Oxopalmitoyl-CoA (R03991, EC 2.3.1.16). Catalysed by acetyl-CoA acyltransferase: fadA_1 (Pflav_071160), fadA_2 (Pflav_088940).
(5) Tetradecanoyl-CoA <=> trans-Tetradec-2-enoyl-CoA. Tetradecanoyl-CoA + FAD <=> trans-Tetradec-2-enoyl-CoA + FADH2 (R03990, EC 1.3.8.8). Catalysed by long-chain-acyl-CoA dehydrogenase: Pflav_087960.
(6) trans-Tetradec-2-enoyl-CoA <=> (S)-3-Hydroxytetradecanoyl-CoA. (S)-3-Hydroxytetradecanoyl-CoA <=> trans-Tetradec-2-enoyl-CoA + H2O (R04740, EC 4.2.1.17). Catalysed by enoyl-CoA hydratase: paaG_4.
(7) (S)-3-Hydroxytetradecanoyl-CoA <=> 3-Oxotetradecanoyl-CoA. Reaction R04739. No gene is listed for this step.
(8) 3-Oxotetradecanoyl-CoA <=> Lauroyl-CoA + Acetyl-CoA. Lauroyl-CoA + Acetyl-CoA <=> CoA + 3-Oxotetradecanoyl-CoA (R03858, EC 2.3.1.16). Catalysed by acetyl-CoA acyltransferase: fadA_1, fadA_2.
(9) Lauroyl-CoA <=> 2-trans-Dodecenoyl-CoA. Lauroyl-CoA + FAD <=> 2-trans-Dodecenoyl-CoA + FADH2 (R03857, EC 1.3.8.8). Catalysed by long-chain-acyl-CoA dehydrogenase: Pflav_087960.
(10) 2-trans-Dodecenoyl-CoA <=> (S)-3-Hydroxydodecanoyl-CoA. (S)-3-Hydroxydodecanoyl-CoA <=> 2-trans-Dodecenoyl-CoA + H2O (R04170, EC 4.2.1.17). Catalysed by enoyl-CoA hydratase: paaG_4.
(11) (S)-3-Hydroxydodecanoyl-CoA <=> 3-Oxododecanoyl-CoA. Reaction R04741. No gene is listed for this step.
(12) 3-Oxododecanoyl-CoA <=> Decanoyl-CoA + Acetyl-CoA. Decanoyl-CoA + Acetyl-CoA <=> CoA + 3-Oxododecanoyl-CoA (R04742, EC 2.3.1.16). Catalysed by acetyl-CoA acyltransferase: fadA_1, fadA_2.
(13) Decanoyl-CoA <=> trans-Dec-2-enoyl-CoA. Decanoyl-CoA + FAD <=> trans-Dec-2-enoyl-CoA + FADH2 (R04754, EC 1.3.8.8). Catalysed by long-chain-acyl-CoA dehydrogenase: Pflav_087960.
(14) trans-Dec-2-enoyl-CoA <=> (S)-Hydroxydecanoyl-CoA. (S)-Hydroxydecanoyl-CoA <=> trans-Dec-2-enoyl-CoA + H2O (R04744, EC 4.2.1.17). Catalysed by enoyl-CoA hydratase: paaG_4.
(15) (S)-Hydroxydecanoyl-CoA <=> 3-Oxodecanoyl-CoA. Reaction R04743. No gene is listed for this step.
(16) 3-Oxodecanoyl-CoA <=> Octanoyl-CoA + Acetyl-CoA. Octanoyl-CoA + Acetyl-CoA <=> CoA + 3-Oxodecanoyl-CoA (R03778, EC 2.3.1.16). Catalysed by acetyl-CoA acyltransferase: fadA_1, fadA_2.
(17) Octanoyl-CoA <=> trans-Oct-2-enoyl-CoA. Octanoyl-CoA + FAD <=> trans-Oct-2-enoyl-CoA + FADH2 (R03777, EC 1.3.8.8). Catalysed by long-chain-acyl-CoA dehydrogenase: Pflav_087960.
(18) trans-Oct-2-enoyl-CoA <=> (S)-3-Hydroxyoctanoyl-CoA. (S)-3-Hydroxyoctanoyl-CoA <=> trans-Oct-2-enoyl-CoA + H2O (R04746, EC 4.2.1.17). Catalysed by enoyl-CoA hydratase: paaG_4.
(19) (S)-3-Hydroxyoctanoyl-CoA <=> 3-Oxooctanoyl-CoA. Reaction R04745. No gene is listed for this step.
(20) 3-Oxooctanoyl-CoA <=> Hexanoyl-CoA + Acetyl-CoA. Hexanoyl-CoA + Acetyl-CoA <=> CoA + 3-Oxooctanoyl-CoA (R04747, EC 2.3.1.16). Catalysed by acetyl-CoA acyltransferase: fadA_1, fadA_2.
(21) Hexanoyl-CoA <=> trans-Hex-2-enoyl-CoA. Hexanoyl-CoA + FAD <=> trans-Hex-2-enoyl-CoA + FADH2 (R04751, EC 1.3.8.8). Catalysed by long-chain-acyl-CoA dehydrogenase: Pflav_087960.
(22) trans-Hex-2-enoyl-CoA <=> (S)-Hydroxyhexanoyl-CoA. (S)-Hydroxyhexanoyl-CoA <=> trans-Hex-2-enoyl-CoA + H2O (R04749, EC 4.2.1.17). Catalysed by enoyl-CoA hydratase: paaG_4.
(23) (S)-Hydroxyhexanoyl-CoA <=> 3-Oxohexanoyl-CoA. Reaction R04748. No gene is listed for this step.
(24) 3-Oxohexanoyl-CoA <=> Butanoyl-CoA + Acetyl-CoA. Acetyl-CoA + Butanoyl-CoA <=> CoA + 3-Oxohexanoyl-CoA (R01177, EC 2.3.1.16, 2.3.1.9). Catalysed by acetyl-CoA C-acetyltransferase: Pflav_071500, Pflav_079710, Pflav_079720, Pflav_084350; acetyl-CoA acyltransferase: fadA_1, fadA_2.
(25) Butanoyl-CoA <=> Crotonoyl-CoA. Reaction R01175. No gene is listed for this step.
(26) Crotonoyl-CoA <=> (S)-3-Hydroxybutanoyl-CoA. (S)-3-Hydroxybutanoyl-CoA <=> Crotonoyl-CoA + H2O (R03026, EC 4.2.1.150, 4.2.1.17). Catalysed by enoyl-CoA hydratase: paaG_4; short-chain-enoyl-CoA hydratase: crt (Pflav_017110), Pflav_031130.
(27) (S)-3-Hydroxybutanoyl-CoA <=> Acetoacetyl-CoA. Reaction R01975. No gene is listed for this step.
(28) Acetoacetyl-CoA <=> Acetyl-CoA. 2 Acetyl-CoA <=> CoA + Acetoacetyl-CoA (R00238, EC 2.3.1.16, 2.3.1.9). Catalysed by acetyl-CoA C-acetyltransferase: Pflav_071500, Pflav_079710, Pflav_079720, Pflav_084350; acetyl-CoA acyltransferase: fadA_1, fadA_2.

## Reductive citrate cycle (Arnon-Buchanan cycle) (module M00173, partly present)
(1) Acetyl-CoA <=> Pyruvate. Reaction R01196 (Pflav_065320, Pflav_065330), as in the alternative to steps 1-3 of module M00307.
(2) Pyruvate <=> Phosphoenolpyruvate. ATP + Pyruvate + Orthophosphate <=> AMP + Phosphoenolpyruvate + Diphosphate (R00206, EC 2.7.9.1). Catalysed by pyruvate, orthophosphate dikinase: Pflav_057230.
(3) Phosphoenolpyruvate <=> Oxaloacetate. Orthophosphate + Oxaloacetate <=> H2O + Phosphoenolpyruvate + CO2 (R00345, EC 4.1.1.31). Catalysed by phosphoenolpyruvate carboxylase: ppc (Pflav_079390).
(4) Oxaloacetate <=> (S)-Malate. Reaction R00342 (mdh), as in step 10 of module M00009.
(5) (S)-Malate <=> Fumarate. Reaction R01082 (Pflav_066980, Pflav_066970, fumC), as in step 9 of module M00009.
(6) Fumarate <=> Succinate. Reaction R02164 (sdhA_1, sdhA_2, sdhB, Pflav_063000, sdhC), as in step 8 of module M00009.
(7) Succinate <=> Succinyl-CoA. Reaction R00405 (sucD_1, sucD_2, sucC1), as in step 7 of module M00009.
(8) Succinyl-CoA <=> 2-Oxoglutarate. Reaction R01197 (Pflav_065320, Pflav_065330), as in the alternative to steps 4-5 of module M00009.
(9) 2-Oxoglutarate <=> Isocitrate. Reaction R00267 (icd), as in step 3 of module M00009.
(10) Isocitrate <=> cis-Aconitate. Reaction R01900 (acnA), as in step 2 of module M00009.
(11) cis-Aconitate <=> Citrate. Reaction R01325 (acnA), as in step 2 of module M00009.
(12) Citrate <=> (3S)-Citryl-CoA. Reaction R01322. No gene is listed for this step.
(13) (3S)-Citryl-CoA <=> Oxaloacetate + Acetyl-CoA. Reaction R00354. No gene is listed for this step.

## Cobalamin biosynthesis, aerobic, uroporphyrinogen III => precorrin 2 => cobyrinate a,c-diamide (module M00925, partly present)
(1) Uroporphyrinogen III <=> Precorrin 2. Reaction R03194 (cysG, hemD), as in step 6 of module M00846.
(2) Precorrin 2 <=> Precorrin 3A. S-Adenosyl-L-methionine + Precorrin 2 <=> S-Adenosyl-L-homocysteine + Precorrin 3A + H+ (R03948, EC 2.1.1.130). Catalysed by precorrin-2 C20-methyltransferase / precorrin-3B C17-methyltransferase: Pflav_005740.
(3) Precorrin 3A <=> Precorrin 3B. Precorrin 3A + Oxygen + NADH + H+ <=> Precorrin 3B + NAD+ + H2O (R05217, EC 1.14.13.83). Catalysed by precorrin-3B synthase: cobG (Pflav_005720).
(4) Precorrin 3B <=> Precorrin 4. S-Adenosyl-L-methionine + Precorrin 3B <=> S-Adenosyl-L-homocysteine + Precorrin 4 (R05180, EC 2.1.1.131). Catalysed by precorrin-2 C20-methyltransferase / precorrin-3B C17-methyltransferase: Pflav_005740.
(5) Precorrin 4 <=> Precorrin 5. S-Adenosyl-L-methionine + Precorrin 4 <=> S-Adenosyl-L-homocysteine + Precorrin 5 (R05181, EC 2.1.1.133). Catalysed by precorrin-4/cobalt-precorrin-4 C11-methyltransferase: cobM (Pflav_005780).
(6) Precorrin 5 <=> Precorrin 6X. Precorrin 6X + Acetate + S-Adenosyl-L-homocysteine <=> Precorrin 5 + S-Adenosyl-L-methionine + H2O (R05219, EC 2.1.1.152). Catalysed by precorrin-6A synthase: Pflav_045930.
(7) Precorrin 6X <=> Precorrin 6Y. Precorrin 6Y + NADP+ <=> Precorrin 6X + NADPH + H+ (R05150, EC 1.3.1.54). Catalysed by precorrin-6A/cobalt-precorrin-6A reductase: Pflav_005750.
(8) Precorrin 6Y <=> Precorrin 8X. 2 S-Adenosyl-L-methionine + Precorrin 6Y <=> 2 S-Adenosyl-L-homocysteine + Precorrin 8X + CO2 (R05149, EC 2.1.1.132). Catalysed by precorrin-6B C5,15-methyltransferase / cobalt-precorrin-6B C5,C15-methyltransferase: cobL (Pflav_005790).
(9) Precorrin 8X <=> Hydrogenobyrinate (R05177, EC 5.4.99.61). Catalysed by precorrin-8X/cobalt-precorrin-8 methylmutase: cobH (Pflav_005730).
(10) Hydrogenobyrinate <=> Hydrogenobyrinate a,c diamide. Hydrogenobyrinate + 2 L-Glutamine + 2 ATP + 2 H2O <=> Hydrogenobyrinate a,c diamide + 2 Orthophosphate + 2 L-Glutamate + 2 ADP (R05224, EC 6.3.5.9). Catalysed by cobyrinic acid a,c-diamide synthase: cobB_1 (Pflav_005690), Pflav_083670.
(11) Hydrogenobyrinate a,c diamide <=> Cob(II)yrinate a,c diamide. Hydrogenobyrinate a,c diamide + Cobalt ion + ATP + H2O <=> Cob(II)yrinate a,c diamide + Orthophosphate + ADP + H+ (R05227, EC 6.6.1.2). Catalysed by cobaltochelatase CobN: cobN (Pflav_005710).

## Tetrahydrofolate biosynthesis, GTP => THF (module M00126, partly present)
(1) GTP <=> Formamidopyrimidine nucleoside triphosphate. GTP + H2O <=> Formamidopyrimidine nucleoside triphosphate (R00428, EC 3.5.4.16). Catalysed by GTP cyclohydrolase IA: Pflav_067650.
(2) Formamidopyrimidine nucleoside triphosphate <=> 2,5-Diaminopyrimidine nucleoside triphosphate. Formamidopyrimidine nucleoside triphosphate + H2O <=> 2,5-Diaminopyrimidine nucleoside triphosphate + Formate (R05046, EC 3.5.4.16). Catalysed by GTP cyclohydrolase IA: Pflav_067650.
(3) 2,5-Diaminopyrimidine nucleoside triphosphate <=> 2,5-Diamino-6-(5'-triphosphoryl-3',4'-trihydroxy-2'-oxopentyl)-amino-4-oxopyrimidine (R05048, EC 3.5.4.16). Catalysed by GTP cyclohydrolase IA: Pflav_067650.
(4) 2,5-Diamino-6-(5'-triphosphoryl-3',4'-trihydroxy-2'-oxopentyl)-amino-4-oxopyrimidine <=> 7,8-Dihydroneopterin 3'-triphosphate. 7,8-Dihydroneopterin 3'-triphosphate + H2O <=> 2,5-Diamino-6-(5'-triphosphoryl-3',4'-trihydroxy-2'-oxopentyl)-amino-4-oxopyrimidine (R04639, EC 3.5.4.16). Catalysed by GTP cyclohydrolase IA: Pflav_067650.
(5) 7,8-Dihydroneopterin 3'-triphosphate <=> Dihydroneopterin phosphate. Reaction R04638. No gene is listed for this step.
(6) Dihydroneopterin phosphate <=> 7,8-Dihydroneopterin. Reaction R04621. No gene is listed for this step.
- Alternative to steps 5-6: 7,8-Dihydroneopterin 3'-triphosphate <=> 7,8-Dihydroneopterin. 7,8-Dihydroneopterin 3'-triphosphate + 3 H2O <=> 7,8-Dihydroneopterin + 3 Orthophosphate (R04620, EC 3.1.3.1). Catalysed by alkaline phosphatase D: phoD (Pflav_002370), Pflav_054420, Pflav_056470, Pflav_058150.
(7) 7,8-Dihydroneopterin <=> 6-(Hydroxymethyl)-7,8-dihydropterin. 7,8-Dihydroneopterin <=> Glycolaldehyde + 6-(Hydroxymethyl)-7,8-dihydropterin (R03504, EC 4.1.2.25). Catalysed by 7,8-dihydroneopterin aldolase/epimerase/oxygenase: folB (Pflav_067520).
(8) 6-(Hydroxymethyl)-7,8-dihydropterin <=> 6-Hydroxymethyl-7,8-dihydropterin diphosphate. ATP + 6-(Hydroxymethyl)-7,8-dihydropterin <=> AMP + 6-Hydroxymethyl-7,8-dihydropterin diphosphate (R03503, EC 2.7.6.3). Catalysed by 2-amino-4-hydroxy-6-hydroxymethyldihydropteridine diphosphokinase: Pflav_067510.
(9) From the product of step 7: 6-(Hydroxymethyl)-7,8-dihydropterin <=> Dihydropteroate. 6-(Hydroxymethyl)-7,8-dihydropterin + 4-Aminobenzoate <=> Dihydropteroate + H2O (R03066, EC 2.5.1.15). Catalysed by dihydropteroate synthase: Pflav_065300, folP (Pflav_067530).
(10) From the product of step 8: 6-Hydroxymethyl-7,8-dihydropterin diphosphate <=> Dihydropteroate. 6-Hydroxymethyl-7,8-dihydropterin diphosphate + 4-Aminobenzoate <=> Diphosphate + Dihydropteroate (R03067, EC 2.5.1.15). Catalysed by dihydropteroate synthase: Pflav_065300, folP.
(11) Dihydropteroate <=> Dihydrofolate. ATP + Dihydropteroate + L-Glutamate <=> ADP + Orthophosphate + Dihydrofolate (R02237, EC 6.3.2.12, 6.3.2.17). Catalysed by dihydrofolate synthase / folylpolyglutamate synthase: Pflav_058190.
(12) Dihydrofolate <=> Tetrahydrofolate. Reaction R00936 or R00939. No gene is listed for this step.

## Histidine biosynthesis, PRPP => histidine (module M00026, partly present)
(1) 5-Phospho-alpha-D-ribose 1-diphosphate <=> 1-(5-Phospho-D-ribosyl)-ATP. 1-(5-Phospho-D-ribosyl)-ATP + Diphosphate <=> ATP + 5-Phospho-alpha-D-ribose 1-diphosphate (R01071, EC 2.4.2.17). Catalysed by ATP phosphoribosyltransferase: hisG (Pflav_007170).
(2) 1-(5-Phospho-D-ribosyl)-ATP <=> Phosphoribosyl-AMP. 1-(5-Phospho-D-ribosyl)-ATP + H2O <=> Phosphoribosyl-AMP + Diphosphate (R04035, EC 3.6.1.31). Catalysed by phosphoribosyl-ATP pyrophosphohydrolase: hisE (Pflav_007160).
(3) Phosphoribosyl-AMP <=> 5-(5-Phospho-D-ribosylaminoformimino)-1-(5-phosphoribosyl)-imidazole-4-carboxamide. Phosphoribosyl-AMP + H2O <=> 5-(5-Phospho-D-ribosylaminoformimino)-1-(5-phosphoribosyl)-imidazole-4-carboxamide (R04037, EC 3.5.4.19). Catalysed by phosphoribosyl-AMP cyclohydrolase: Pflav_003630.
(4) 5-(5-Phospho-D-ribosylaminoformimino)-1-(5-phosphoribosyl)-imidazole-4-carboxamide <=> N-(5'-Phospho-D-1'-ribulosylformimino)-5-amino-1-(5''-phospho-D-ribosyl)-4-imidazolecarboxamide (R04640, EC 5.3.1.16). Catalysed by phosphoribosyl isomerase A: hisA (Pflav_003340).
(5) N-(5'-Phospho-D-1'-ribulosylformimino)-5-amino-1-(5''-phospho-D-ribosyl)-4-imidazolecarboxamide <=> D-erythro-1-(Imidazol-4-yl)glycerol 3-phosphate. N-(5'-Phospho-D-1'-ribulosylformimino)-5-amino-1-(5''-phospho-D-ribosyl)-4-imidazolecarboxamide + L-Glutamine <=> D-erythro-1-(Imidazol-4-yl)glycerol 3-phosphate + 1-(5'-Phosphoribosyl)-5-amino-4-imidazolecarboxamide + L-Glutamate (R04558, EC 4.3.2.10). Catalysed by imidazole glycerol-phosphate synthase subunit HisF: hisF (Pflav_003350).
(6) D-erythro-1-(Imidazol-4-yl)glycerol 3-phosphate <=> 3-(Imidazol-4-yl)-2-oxopropyl phosphate. D-erythro-1-(Imidazol-4-yl)glycerol 3-phosphate <=> 3-(Imidazol-4-yl)-2-oxopropyl phosphate + H2O (R03457, EC 4.2.1.19). Catalysed by imidazoleglycerol-phosphate dehydratase: hisB (Pflav_003310).
(7) 3-(Imidazol-4-yl)-2-oxopropyl phosphate <=> L-Histidinol phosphate. L-Histidinol phosphate + 2-Oxoglutarate <=> 3-(Imidazol-4-yl)-2-oxopropyl phosphate + L-Glutamate (R03243, EC 2.6.1.9). Catalysed by histidinol-phosphate aminotransferase: hisC_1 (Pflav_067040), hisC_2 (Pflav_083700).
(8) L-Histidinol phosphate <=> L-Histidinol. L-Histidinol phosphate + H2O <=> L-Histidinol + Orthophosphate (R03013, EC 3.1.3.15). Catalysed by histidinol-phosphatase (PHP family): Pflav_004420; histidinol-phosphatase: hisN (Pflav_080490).
(9) L-Histidinol <=> L-Histidinal. L-Histidinol + NAD+ <=> L-Histidinal + NADH + H+ (R03012, EC 1.1.1.23). Catalysed by histidinol dehydrogenase: hisD (Pflav_003300).
(10) L-Histidinal <=> L-Histidine. L-Histidinal + H2O + NAD+ <=> L-Histidine + NADH + H+ (R01163, EC 1.1.1.23). Catalysed by histidinol dehydrogenase: hisD.

## Methionine biosynthesis, aspartate => homoserine => methionine (module M00017, partly present)
(1) L-Aspartate <=> 4-Phospho-L-aspartate. Reaction R00480 (Pflav_068120), as in step 1 of module M00016.
(2) 4-Phospho-L-aspartate <=> L-Aspartate 4-semialdehyde. Reaction R02291 (asd_1, asd_2), as in step 2 of module M00016.
(3) L-Aspartate 4-semialdehyde <=> L-Homoserine. Reaction R01773 (Pflav_059250), as in step 3 of module M00018. Alternatively: Reaction R01775 (Pflav_059250), as in step 3 of module M00018.
(4) L-Homoserine <=> O-Succinyl-L-homoserine. Succinyl-CoA + L-Homoserine <=> CoA + O-Succinyl-L-homoserine (R01777, EC 2.3.1.46). Catalysed by homoserine O-acetyltransferase/O-succinyltransferase: metX (Pflav_044340).
(5) O-Succinyl-L-homoserine <=> L-Cystathionine. O-Succinyl-L-homoserine + L-Cysteine <=> L-Cystathionine + Succinate (R03260, EC 2.5.1.48). Catalysed by cystathionine gamma-synthase: Pflav_062430.
(6) From the product of step 3: L-Homoserine <=> O-Phospho-L-homoserine. Reaction R01771 (thrB), as in step 4 of module M00018.
(7) O-Phospho-L-homoserine <=> L-Cystathionine. Reaction R13363. No gene is listed for this step.
(8) L-Cystathionine <=> L-Homocysteine. Reaction R01286. No gene is listed for this step.
(9) L-Homocysteine <=> L-Methionine. 5-Methyltetrahydrofolate + L-Homocysteine <=> Tetrahydrofolate + L-Methionine (R00946, EC 2.1.1.13). Catalysed by 5-methyltetrahydrofolate--homocysteine methyltransferase: Pflav_019300, Pflav_019310; methionine synthase / methylenetetrahydrofolate reductase (NADH): metF-2 (Pflav_021240). Alternatively: 5-Methyltetrahydropteroyltri-L-glutamate + L-Homocysteine <=> Tetrahydropteroyltri-L-glutamate + L-Methionine (R04405, EC 2.1.1.14). Catalysed by 5-methyltetrahydropteroyltriglutamate--homocysteine methyltransferase: Pflav_021270, Pflav_030540, Pflav_030660, metE_3 (Pflav_073280).

## Heme biosynthesis, plants and bacteria, glutamate => heme (module M00121, partly present)
(1) L-Glutamate <=> L-Glutamyl-tRNA(Glu). tRNA(Glu) + L-Glutamate + ATP <=> L-Glutamyl-tRNA(Glu) + Diphosphate + AMP (R05578, EC 6.1.1.17). Catalysed by glutamyl-tRNA synthetase: Pflav_009320, gltX (Pflav_054540).
(2) L-Glutamyl-tRNA(Glu) <=> (S)-4-Amino-5-oxopentanoate. Reaction R04109 (hemA), as in step 1 of module M00926.
(3) (S)-4-Amino-5-oxopentanoate <=> 5-Aminolevulinate. Reaction R02272 (Pflav_023320, Pflav_043880, hemL), as in step 2 of module M00926.
(4) 5-Aminolevulinate <=> Porphobilinogen. Reaction R00036 (hemB), as in step 3 of module M00926.
(5) Porphobilinogen <=> Hydroxymethylbilane. Reaction R00084 (hemC), as in step 4 of module M00926.
(6) Hydroxymethylbilane <=> Uroporphyrinogen III. Reaction R03165 (Pflav_078280, hemD), as in step 5 of module M00926.
(7) Uroporphyrinogen III <=> Coproporphyrinogen III. Reaction R03197 (hemE), as in step 6 of module M00926.
(8) Coproporphyrinogen III <=> Protoporphyrinogen IX. Reaction R03220 or R06895. No gene is listed for this step.
(9) Protoporphyrinogen IX <=> Protoporphyrin. Protoporphyrinogen IX + 3 Oxygen <=> Protoporphyrin + 3 Hydrogen peroxide (R03222, EC 1.3.3.4). Catalysed by protoporphyrinogen/coproporphyrinogen III oxidase: hemY.
(10) Protoporphyrin <=> Heme. Protoporphyrin + Fe2+ <=> Heme + 2 H+ (R00310, EC 4.98.1.1). Catalysed by protoporphyrin/coproporphyrin ferrochelatase: hemH.

## C5 isoprenoid biosynthesis, non-mevalonate pathway (module M00096, partly present)
(1) D-Glyceraldehyde 3-phosphate + Pyruvate <=> 1-Deoxy-D-xylulose 5-phosphate. Pyruvate + D-Glyceraldehyde 3-phosphate <=> 1-Deoxy-D-xylulose 5-phosphate + CO2 (R05636, EC 2.2.1.7). Catalysed by 1-deoxy-D-xylulose-5-phosphate synthase: dxs (Pflav_088780).
(2) 1-Deoxy-D-xylulose 5-phosphate <=> 2-C-Methyl-D-erythritol 4-phosphate. Reaction R05688. No gene is listed for this step.
(3) 2-C-Methyl-D-erythritol 4-phosphate <=> 4-(Cytidine 5'-diphospho)-2-C-methyl-D-erythritol. 2-C-Methyl-D-erythritol 4-phosphate + CTP <=> 4-(Cytidine 5'-diphospho)-2-C-methyl-D-erythritol + Diphosphate (R05633, EC 2.7.7.60). Catalysed by 2-C-methyl-D-erythritol 4-phosphate cytidylyltransferase: Pflav_067140.
(4) 4-(Cytidine 5'-diphospho)-2-C-methyl-D-erythritol <=> 2-Phospho-4-(cytidine 5'-diphospho)-2-C-methyl-D-erythritol. 4-(Cytidine 5'-diphospho)-2-C-methyl-D-erythritol + ATP <=> 2-Phospho-4-(cytidine 5'-diphospho)-2-C-methyl-D-erythritol + ADP (R05634, EC 2.7.1.148). Catalysed by 4-diphosphocytidyl-2-C-methyl-D-erythritol kinase: ispE_1 (Pflav_013920), ispE_2 (Pflav_064550).
(5) 2-Phospho-4-(cytidine 5'-diphospho)-2-C-methyl-D-erythritol <=> 2-C-Methyl-D-erythritol 2,4-cyclodiphosphate. 2-Phospho-4-(cytidine 5'-diphospho)-2-C-methyl-D-erythritol <=> 2-C-Methyl-D-erythritol 2,4-cyclodiphosphate + CMP (R05637, EC 4.6.1.12). Catalysed by 2-C-methyl-D-erythritol 2,4-cyclodiphosphate synthase: ispF (Pflav_067130).
(6) 2-C-Methyl-D-erythritol 2,4-cyclodiphosphate <=> 1-Hydroxy-2-methyl-2-butenyl 4-diphosphate. 2-C-Methyl-D-erythritol 2,4-cyclodiphosphate + 2 Reduced ferredoxin <=> 1-Hydroxy-2-methyl-2-butenyl 4-diphosphate + H2O + 2 Oxidized ferredoxin (R08689, EC 1.17.7.1). Catalysed by (E)-4-hydroxy-3-methylbut-2-enyl-diphosphate synthase: ispG1 (Pflav_014240), Pflav_086670, Pflav_086680. Alternatively: 1-Hydroxy-2-methyl-2-butenyl 4-diphosphate + H2O + Oxidized flavodoxin <=> 2-C-Methyl-D-erythritol 2,4-cyclodiphosphate + Reduced flavodoxin (R10859, EC 1.17.7.3). Catalysed by (E)-4-hydroxy-3-methylbut-2-enyl-diphosphate synthase: ispG1, Pflav_086670, Pflav_086680.
(7) 1-Hydroxy-2-methyl-2-butenyl 4-diphosphate <=> Isopentenyl diphosphate. 1-Hydroxy-2-methyl-2-butenyl 4-diphosphate + 2 Reduced ferredoxin + 2 H+ <=> Isopentenyl diphosphate + 2 Oxidized ferredoxin + H2O (R05884, EC 1.17.7.4). Catalysed by 4-hydroxy-3-methylbut-2-en-1-yl diphosphate reductase: Pflav_027750, ispH (Pflav_063140).
(8) Isopentenyl diphosphate <=> Dimethylallyl diphosphate (R01123, EC 5.3.3.2). Catalysed by isopentenyl-diphosphate Delta-isomerase: idi (Pflav_071860).

## Phenylacetate degradation, phenylaxetate => acetyl-CoA/succinyl-CoA (module M00878, partly present)
(1) Phenylacetic acid <=> Phenylacetyl-CoA. Reaction R02539. No gene is listed for this step.
(2) Phenylacetyl-CoA <=> 2-(1,2-Epoxy-1,2-dihydrophenyl)acetyl-CoA. Phenylacetyl-CoA + Oxygen + NADPH + H+ <=> 2-(1,2-Epoxy-1,2-dihydrophenyl)acetyl-CoA + H2O + NADP+ (R09838, EC 1.14.13.149). Catalysed by ring-1,2-phenylacetyl-CoA epoxidase subunit PaaA: Pflav_031180; ring-1,2-phenylacetyl-CoA epoxidase subunit PaaB: Pflav_031170; ring-1,2-phenylacetyl-CoA epoxidase subunit PaaC: Pflav_031160; ring-1,2-phenylacetyl-CoA epoxidase subunit PaaD: paaD (Pflav_031150); ring-1,2-phenylacetyl-CoA epoxidase subunit PaaE: paaE (Pflav_031140).
(3) 2-(1,2-Epoxy-1,2-dihydrophenyl)acetyl-CoA <=> 2-Oxepin-2(3H)-ylideneacetyl-CoA (R09837, EC 5.3.3.18). Catalysed by 2-(1,2-epoxy-1,2-dihydrophenyl)acetyl-CoA isomerase: paaG_3 (Pflav_065250).
(4) 2-Oxepin-2(3H)-ylideneacetyl-CoA <=> 3-Oxo-5,6-dehydrosuberyl-CoA semialdehyde. 2-Oxepin-2(3H)-ylideneacetyl-CoA + H2O <=> 3-Oxo-5,6-dehydrosuberyl-CoA semialdehyde (R09836, EC 3.3.2.12). Catalysed by oxepin-CoA hydrolase / 3-oxo-5,6-dehydrosuberyl-CoA semialdehyde dehydrogenase: Pflav_031190.
(5) 3-Oxo-5,6-dehydrosuberyl-CoA semialdehyde <=> 3-Oxo-5,6-dehydrosuberyl-CoA. 3-Oxo-5,6-dehydrosuberyl-CoA semialdehyde + NADP+ + H2O <=> 3-Oxo-5,6-dehydrosuberyl-CoA + NADPH + H+ (R09820, EC 1.2.1.91). Catalysed by oxepin-CoA hydrolase / 3-oxo-5,6-dehydrosuberyl-CoA semialdehyde dehydrogenase: Pflav_031190.
(6) 3-Oxo-5,6-dehydrosuberyl-CoA <=> 5-Carboxy-2-pentenoyl-CoA. 3-Oxo-5,6-dehydrosuberyl-CoA + CoA <=> 5-Carboxy-2-pentenoyl-CoA + Acetyl-CoA (R09839, EC 2.3.1.223). Catalysed by 2-(1,2-epoxy-1,2-dihydrophenyl)acetyl-CoA isomerase: paaG_3.
(7) 5-Carboxy-2-pentenoyl-CoA <=> (3S)-3-Hydroxyadipyl-CoA. 5-Carboxy-2-pentenoyl-CoA + H2O <=> (3S)-3-Hydroxyadipyl-CoA (R06942, EC 4.2.1.17). Catalysed by enoyl-CoA hydratase: paaG_4.
(8) (3S)-3-Hydroxyadipyl-CoA <=> 3-Oxoadipyl-CoA. (3S)-3-Hydroxyadipyl-CoA + NAD+ <=> 3-Oxoadipyl-CoA + NADH + H+ (R06941, EC 1.1.1.157). Catalysed by 3-hydroxybutyryl-CoA dehydrogenase: Pflav_031120, Pflav_056940, Pflav_058830, paaH (Pflav_083920).
(9) 3-Oxoadipyl-CoA <=> Succinyl-CoA. Succinyl-CoA + Acetyl-CoA <=> CoA + 3-Oxoadipyl-CoA (R00829, EC 2.3.1.16). Catalysed by acetyl-CoA acyltransferase: fadA_1, fadA_2.

## Leucine degradation, leucine => acetoacetate + acetyl-CoA (module M00036, partly present)
(1) L-Leucine <=> 4-Methyl-2-oxopentanoate. L-Leucine + 2-Oxoglutarate <=> 4-Methyl-2-oxopentanoate + L-Glutamate (R01090, EC 2.6.1.42). Catalysed by branched-chain amino acid aminotransferase: ilvE2, Pflav_085170.
(2) 4-Methyl-2-oxopentanoate + Enzyme N6-(lipoyl)lysine => [Dihydrolipoyllysine-residue (2-methylpropanoyl)transferase] S-(3-methylbutanoyl)dihydrolipoyllysine. 4-Methyl-2-oxopentanoate + Thiamin diphosphate <=> 3-Methyl-1-hydroxybutyl-ThPP + CO2 (R07601, EC 1.2.4.4). Catalysed by 2-oxoisovalerate dehydrogenase E1 component subunit alpha: Pflav_022340, pdhA (Pflav_069090); 2-oxoisovalerate dehydrogenase E1 component subunit beta: Pflav_022360, pdhB (Pflav_069100); 2-oxoisovalerate dehydrogenase E1 component: Pflav_054400. Then: 3-Methyl-1-hydroxybutyl-ThPP + Enzyme N6-(lipoyl)lysine <=> [Dihydrolipoyllysine-residue (2-methylpropanoyl)transferase] S-(3-methylbutanoyl)dihydrolipoyllysine + Thiamin diphosphate (R07602, EC 1.2.4.4). Catalysed by 2-oxoisovalerate dehydrogenase E1 component subunit alpha: Pflav_022340, pdhA; 2-oxoisovalerate dehydrogenase E1 component subunit beta: Pflav_022360, pdhB; 2-oxoisovalerate dehydrogenase E1 component: Pflav_054400.
(3) [Dihydrolipoyllysine-residue (2-methylpropanoyl)transferase] S-(3-methylbutanoyl)dihydrolipoyllysine <=> 3-Methylbutanoyl-CoA + Enzyme N6-(dihydrolipoyl)lysine. 3-Methylbutanoyl-CoA + Enzyme N6-(dihydrolipoyl)lysine <=> CoA + [Dihydrolipoyllysine-residue (2-methylpropanoyl)transferase] S-(3-methylbutanoyl)dihydrolipoyllysine (R04097, EC 2.3.1.168). Catalysed by 2-oxoisovalerate dehydrogenase E2 component (dihydrolipoyl transacylase): Pflav_022370, Pflav_069110.
(4) Enzyme N6-(dihydrolipoyl)lysine <=> Enzyme N6-(lipoyl)lysine. Reaction R07618 (pdhD_1, pdhD_2), as in step 6 of module M00009.
(5) From the product of step 3: 3-Methylbutanoyl-CoA <=> 3-Methylcrotonyl-CoA. Reaction R04095. No gene is listed for this step.
(6) 3-Methylcrotonyl-CoA <=> 3-Methylglutaconyl-CoA. Reaction R04138. No gene is listed for this step.
(7) 3-Methylglutaconyl-CoA <=> (S)-3-Hydroxy-3-methylglutaryl-CoA. (S)-3-Hydroxy-3-methylglutaryl-CoA <=> 3-Methylglutaconyl-CoA + H2O (R02085, EC 4.2.1.18). Catalysed by methylglutaconyl-CoA hydratase: paaG_2 (Pflav_057770).
(8) (S)-3-Hydroxy-3-methylglutaryl-CoA <=> Acetoacetate. (S)-3-Hydroxy-3-methylglutaryl-CoA <=> Acetyl-CoA + Acetoacetate (R01360, EC 4.1.3.4). Catalysed by hydroxymethylglutaryl-CoA lyase: hmgL (Pflav_090860).

## Cobalamin biosynthesis, cobyrinate a,c-diamide => cobalamin (module M00122, partly present)
(1) Cob(II)yrinate a,c diamide <=> Adenosyl cobyrinate a,c diamide. 2 ATP + 2 Cob(II)yrinate a,c diamide + [Reduced NADPH---hemoprotein reductase] <=> 2 Triphosphate + 2 Adenosyl cobyrinate a,c diamide + [Oxidized NADPH---hemoprotein reductase] (R12184, EC 2.5.1.17). Catalysed by cob(I)alamin adenosyltransferase: Pflav_058850; cob(I)alamin adenosyltransferase: cobO (Pflav_005680).
(2) Adenosyl cobyrinate a,c diamide <=> Adenosyl cobyrinate hexaamide. Adenosyl cobyrinate a,c diamide + 4 L-Glutamine + 4 ATP + 4 H2O <=> Adenosyl cobyrinate hexaamide + 4 L-Glutamate + 4 Orthophosphate + 4 ADP (R05225, EC 6.3.5.10). Catalysed by adenosylcobyric acid synthase: cobQ (Pflav_083500).
(3) Adenosyl cobyrinate hexaamide <=> Adenosyl cobinamide. ATP + Adenosyl cobyrinate hexaamide + (R)-1-Aminopropan-2-ol <=> ADP + Orthophosphate + Adenosyl cobinamide (R07302, EC 6.3.1.10). Catalysed by adenosylcobinamide-phosphate synthase: cobD (Pflav_083490).
(4) Adenosyl cobinamide <=> Adenosyl cobinamide phosphate. Reaction R05221 or R06558. No gene is listed for this step.
- Alternative to steps 3-4: Adenosyl cobyrinate hexaamide <=> Adenosyl cobinamide phosphate. Adenosyl cobyrinate hexaamide + D-1-Aminopropan-2-ol O-phosphate + ATP <=> Adenosyl cobinamide phosphate + ADP + Orthophosphate (R06529, EC 6.3.1.10). Catalysed by adenosylcobinamide-phosphate synthase: cobD.
(5) Adenosyl cobinamide phosphate <=> Adenosine-GDP-cobinamide. Reaction R05222. No gene is listed for this step.
